AGORA2 Enterococcus faecalis B1441: Tyrosine metabolism
Organism: Enterococcus faecalis B1441
5 reactions and 6 genes.

reaction | equation | compartment | EC | gene rule | PMID
3HLYTCL: 3-Hydroxy-L-Tyrosine Carboxy-Lyase | L-dopa + H+ -> CO2 + Dopamine | cytosol | 4.1.1.28 | 1157342.3.620.peg | -
PPND: prephenate dehydrogenase | NAD+ + Prephenate -> 3-(4-hydroxyphenyl)pyruvate + CO2 + NADH | cytosol | 1.3.1.12 | 1157342.3.1513_15.peg | -
TYRTA: Tyrosine Transaminase | 2-Oxoglutarate + L-tyrosine <-> 3-(4-hydroxyphenyl)pyruvate + L-glutamate | cytosol | 2.6.1.1, 2.6.1.5, 2.6.1.57, 2.6.1.9 | 1157342.3.156_21.peg or 1157342.3.2225_21.peg or 1157342.3.866_21.peg | -
PPND2: PrephenateNADP+ oxidoreductase(decarboxylating) | NADP+ + Prephenate -> 3-(4-hydroxyphenyl)pyruvate + CO2 + NADPH | cytosol | 1.3.1.13 | S93_RS11785 | -
TYRCBOX: L-Tyrosine Carboxy-Lyase | H+ + L-tyrosine -> CO2 + Tyramine | cytosol | 4.1.1.25, 4.1.1.28 | 1157342.3.620.peg | -

Genes: 1157342.3.620.peg, 1157342.3.1513_15.peg, S93_RS11785, 1157342.3.156_21.peg, 1157342.3.2225_21.peg, 1157342.3.866_21.peg